One subsystem of Model Exported from COBRA Toolbox (computer-aided-biotech/iMN22HE), a genome-scale metabolic model of an organism or community that the file does not name: 97 reactions and 42 genes.
The model file names no subsystems; reactions are grouped by the subsystem or pathway that their identifiers have in BiGG, VMH, KEGG or MetaCyc, so a group may be only a fragment of its pathway.

reaction | equation | compartment | EC | gene rule | PMID
inositol 2 transport | 2-Inosose [cytosol] => 2-Inosose [extracellular or extracellular ] | several | - | - | -
3',5'-Cyclic GMP transport | 3',5'-Cyclic GMP [cytosol] => 3',5'-Cyclic GMP [extracellular or extracellular ] | several | - | - | -
PHB transport | Poly-3-hydroxybutyrate [cytosol] <=> Poly-3-hydroxybutyrate [extracellular or extracellular ] | several | - | - | -
4 Aminobenzoate mitochondrial transport via symport | 4-Aminobenzoate [extracellular or extracellular ] + H+ [extracellular or extracellular ] => 4-Aminobenzoate [cytosol] + H+ [cytosol] | several | - | - | -
R acetoin transport via proton symport | (R)-Acetoin [extracellular or extracellular ] + H+ [extracellular or extracellular ] <=> (R)-Acetoin [cytosol] + H+ [cytosol] | several | - | - | -
Acetate carbonate antiporter | Acetate [cytosol] => Acetate [extracellular or extracellular ] | several | - | - | -
acetolactate reversible transport via proton symport | (S)-2-Acetolactate [extracellular or extracellular ] + H+ [extracellular or extracellular ] <=> (S)-2-Acetolactate [cytosol] + H+ [cytosol] | several | - | - | -
H exporting ATPase | ATP [cytosol] + H2O [cytosol] + H+ [cytosol] => ADP [cytosol] + 2 H+ [extracellular or extracellular ] + Phosphate [cytosol] | several | 3.6.3.6 | - | -
Acetaldehyde transport | Acetaldehyde [cytosol] => Acetaldehyde [extracellular or extracellular ] | several | - | - | -
N-Acetyl-D-mannosamine transport | N-Acetyl-D-mannosamine [cytosol] => N-Acetyl-D-mannosamine [extracellular or extracellular ] | several | - | - | -
S-Adenosyl-4-methylthio-2-oxobutanoate transport | S-Adenosyl-4-methylthio-2-oxobutanoate [cytosol] => S-Adenosyl-4-methylthio-2-oxobutanoate [extracellular or extracellular ] | several | - | - | -
Biotinyl-5'-AMP transport | Biotinyl-5'-AMP [cytosol] => Biotinyl-5'-AMP [extracellular or extracellular ] | several | - | - | -
Cobinamide transport via ABC system | ATP [cytosol] + Cobinamide [extracellular or extracellular ] + H2O [cytosol] => ADP [cytosol] + Cobinamide [cytosol] + H+ [cytosol] + Phosphate [cytosol] | several | 3.6.3.33 | - | -
Cob 1 alamin HBI transport via ABC system | ATP [cytosol] + Cob(I)alamin-HBI [extracellular or extracellular ] + H2O [cytosol] => ADP [cytosol] + Cob(I)alamin-HBI [cytosol] + H+ [cytosol] + Phosphate [cytosol] | several | - | - | -
Methanethiol Transport | Methanethiol [extracellular or extracellular ] <=> Methanethiol [cytosol] | several | - | - | -
Methane Transport | methane [extracellular or extracellular ] <=> methane [cytosol] | several | - | - | -
cobalt transport inout via permease no H | Co2+ [cytosol] <=> Co2+ [extracellular or extracellular ] | several | - | - | -
Camp transport (ATP-dependent) | ATP [cytosol] + cAMP [cytosol] + H2O [cytosol] => ADP [cytosol] + cAMP [extracellular or extracellular ] + H+ [cytosol] + Phosphate [cytosol] | several | - | - | -
chlorideion transport out via diffusion | Chloride [extracellular or extracellular ] => Chloride [cytosol] | several | - | - | - Closed in the default model.
5'-Deoxyadenosine transport | 5'-Deoxyadenosine [cytosol] => 5'-Deoxyadenosine [extracellular or extracellular ] | several | - | - | -
Deoxycytidine transport | Deoxycytidine [cytosol] => Deoxycytidine [extracellular or extracellular ] | several | - | - | -
dehydroalanine transport | dehydroalanine [cytosol] => dehydroalanine [extracellular or extracellular ] | several | - | - | -
Dihydroxyacetone transport | Dihydroxyacetone [cytosol] => Dihydroxyacetone [extracellular or extracellular ] | several | - | - | -
dIDP transport | dIDP [cytosol] => dIDP [extracellular or extracellular ] | several | - | - | -
dTDP-L-rhamnose transport | dTDP-L-rhamnose [cytosol] => dTDP-L-rhamnose [extracellular or extracellular ] | several | - | - | -
Deoxyuridine transport | Deoxyuridine [cytosol] => Deoxyuridine [extracellular or extracellular ] | several | - | - | -
Ethanol transport | Ethanol [cytosol] <=> Ethanol [extracellular or extracellular ] | several | - | - | -
iron II transport via ABC system | ATP [cytosol] + Fe2+ [extracellular or extracellular ] + H2O [cytosol] => ADP [cytosol] + Fe2+ [cytosol] + H+ [cytosol] + Phosphate [cytosol] | several | - | - | -
iron III transport via ABC system | ATP [cytosol] + Fe3+ [extracellular or extracellular ] + H2O [cytosol] => ADP [cytosol] + Fe3+ [cytosol] + H+ [cytosol] + Phosphate [cytosol] | several | 3.6.3.30 | - | -
iron III dicitrate transport via ABC system | ATP [cytosol] + 2 Citrate [extracellular or extracellular ] + Fe3+ [extracellular or extracellular ] + H2O [cytosol] => ADP [cytosol] + 2 Citrate [cytosol] + Fe3+ [cytosol] + H+ [cytosol] + Phosphate [cytosol] | several | - | - | -
folate transport via proton simport | Folate [extracellular or extracellular ] + H+ [extracellular or extracellular ] <=> Folate [cytosol] + H+ [cytosol] | several | - | - | -
Flavin cytosine dinucleotide oxidized transport | Flavin cytosine dinucleotide oxidized [cytosol] => Flavin cytosine dinucleotide oxidized [extracellular or extracellular ] | several | - | - | -
Flavin guanosine dinucleotide oxidized transport | Flavin guanosine dinucleotide oxidized [cytosol] => Flavin guanosine dinucleotide oxidized [extracellular or extracellular ] | several | - | - | -
Formamide transport | Formamide [cytosol] => Formamide [extracellular or extracellular ] | several | - | - | -
L glutamate transport via proton symport reversible | L-Glutamate [extracellular or extracellular ] + H+ [extracellular or extracellular ] <=> L-Glutamate [cytosol] + H+ [cytosol] | several | - | - | -
Na+/glutamate symport | L-Glutamate [extracellular or extracellular ] + Sodium [extracellular or extracellular ] => L-Glutamate [cytosol] + Sodium [cytosol] | several | - | - | - Closed in the default model.
glutathione transport | Oxidized-glutathione [extracellular or extracellular ] <=> Oxidized-glutathione [cytosol] | several | - | - | -
GDP-L-fucose transport | GDP-L-fucose [cytosol] => GDP-L-fucose [extracellular or extracellular ] | several | - | - | -
(R)-Glycerate transport | (R)-Glycerate [cytosol] => (R)-Glycerate [extracellular or extracellular ] | several | - | - | -
hydrogen transport | H2 [cytosol] <=> H2 [extracellular or extracellular ] | several | - | - | -
carbonate transport | Bicarbonate [cytosol] => Bicarbonate [extracellular or extracellular ] | several | - | - | -
ydroxyphenylacetate transport in via proton symporter | 4-Hydroxyphenylacetate [extracellular or extracellular ] + H+ [extracellular or extracellular ] <=> 4-Hydroxyphenylacetate [cytosol] + H+ [cytosol] | several | - | - | -
L isoleucine reversible transport via proton symport | H+ [extracellular or extracellular ] + L-Isoleucine [extracellular or extracellular ] => H+ [cytosol] + L-Isoleucine [cytosol] | several | - | - | -
indole 3 acetate transport via proton symport | H+ [cytosol] + Indole-3-acetate [cytosol] <=> H+ [extracellular or extracellular ] + Indole-3-acetate [extracellular or extracellular ] | several | - | - | -
L leucine reversible transport via proton symport | H+ [extracellular or extracellular ] + L-Leucine [extracellular or extracellular ] <=> H+ [cytosol] + L-Leucine [cytosol] | several | - | - | -
L lysine transport out via proton antiport reversible | H+ [extracellular or extracellular ] + L-Lysine [cytosol] <=> H+ [cytosol] + L-Lysine [extracellular or extracellular ] | several | - | - | -
manganese transport via ABC system | ATP [cytosol] + H2O [cytosol] + Mn2+ [extracellular or extracellular ] => ADP [cytosol] + H+ [cytosol] + Mn2+ [cytosol] + Phosphate [cytosol] | several | 3.6.3.35 | - | -
molybdate transport via ABC system | ATP [cytosol] + H2O [cytosol] + Molybdate [extracellular or extracellular ] => ADP [cytosol] + H+ [cytosol] + Molybdate [cytosol] + Phosphate [cytosol] | several | 3.6.3.29 | - | -
soluble Methyl-H4MPT:coenzyme-M methyltransferase | 5,6,7,8-tetrahydromethanopterin [cytosol] + methylcoenzyme m [cytosol] + 2 Sodium [extracellular or extracellular ] <=> coenzyme m [cytosol] + 5-Methyl-H4MPT [cytosol] + 2 Sodium [cytosol] | several | 2.1.1.86 | (G_ANME2D_RS02350 or G_ANME2D_RS04135) and (G_ANME2D_RS02345 or G_ANME2D_RS04130) and (G_ANME2D_RS02340 or G_ANME2D_RS04125) and (G_ANME2D_RS02355 or G_ANME2D_RS04120) and (G_ANME2D_RS04115 or G_ANME2D_RS02330) and (G_ANME2D_RS02335 or G_ANME2D_RS04140) and (G_ANME2D_RS02360 or G_ANME2D_RS17265) and (G_ANME2D_RS02365 or G_ANME2D_RS04145) | -
Nitrogen exchange diffusion | nitrogen [extracellular or extracellular ] <=> nitrogen [cytosol] | several | - | - | -
nickel transport via ABC system | ATP [cytosol] + H2O [cytosol] + nickel [extracellular or extracellular ] => ADP [cytosol] + H+ [cytosol] + nickel [cytosol] + Phosphate [cytosol] | several | 3.6.3.24 | - | -
NaK exchanging ATPase  1 | ATP [cytosol] + H2O [cytosol] + potassium [extracellular or extracellular ] + Sodium [cytosol] => ADP [cytosol] + H+ [cytosol] + potassium [cytosol] + Sodium [extracellular or extracellular ] + Phosphate [cytosol] | several | 3.6.3.9 | - | -
Cadmium Hydrogen-Potassium antiporter | Cadmium [cytosol] + H+ [extracellular or extracellular ] + potassium [extracellular or extracellular ] <=> Cadmium [extracellular or extracellular ] + H+ [cytosol] + potassium [cytosol] | several | - | - | -
cadmium transport in via ABC system | ATP [cytosol] + Cadmium [extracellular or extracellular ] + H2O [cytosol] => ADP [cytosol] + Cadmium [cytosol] + H+ [cytosol] + Phosphate [cytosol] | several | 3.6.3.46 | - | -
cadmium transport out via ABC system | ATP [cytosol] + Cadmium [cytosol] + H2O [cytosol] => ADP [cytosol] + Cadmium [extracellular or extracellular ] + H+ [cytosol] + Phosphate [cytosol] | several | 3.6.3.3, 3.6.3.46 | - | -
Zinc Hydrogen-Potassium antiporter | H+ [extracellular or extracellular ] + potassium [extracellular or extracellular ] + Zinc [cytosol] <=> H+ [cytosol] + potassium [cytosol] + Zinc [extracellular or extracellular ] | several | - | - | -
zinc transport via ABC system | ATP [cytosol] + H2O [cytosol] + Zinc [extracellular or extracellular ] => ADP [cytosol] + H+ [cytosol] + Phosphate [cytosol] + Zinc [cytosol] | several | 3.6.3.5 | - | -
Zinc ABC transporter 2 | ATP [cytosol] + H2O [cytosol] + Zinc [cytosol] => ADP [cytosol] + H+ [cytosol] + Phosphate [cytosol] + Zinc [extracellular or extracellular ] | several | - | - | -
Sodium ABC transporter | ATP [cytosol] + H2O [cytosol] + Sodium [cytosol] => ADP [cytosol] + H+ [cytosol] + Sodium [extracellular or extracellular ] + Phosphate [cytosol] | several | - | - | -
N-epsilon-acetyl-beta-lysine transport | N-epsilon-acetyl-beta-lysine [cytosol] => N-epsilon-acetyl-beta-lysine [extracellular or extracellular ] | several | - | - | -
phenylacetate transport in via proton symporter | H+ [extracellular or extracellular ] + Phenylacetic acid [extracellular or extracellular ] <=> H+ [cytosol] + Phenylacetic acid [cytosol] | several | - | - | -
phosphate transport via ABC system | ATP [cytosol] + H2O [cytosol] + Phosphate [extracellular or extracellular ] => ADP [cytosol] + H+ [cytosol] + 2 Phosphate [cytosol] | several | 3.6.3.27 | - | -
inorganic diphosphatase one proton translocation | H2O [cytosol] + Diphosphate [cytosol] => H+ [extracellular or extracellular ] + 2 Phosphate [cytosol] | several | 3.6.1.1 | - | -
Sodium-translocating pyrophosphatase | H2O [cytosol] + Sodium [cytosol] + Diphosphate [cytosol] => H+ [cytosol] + Sodium [extracellular or extracellular ] + 2 Phosphate [cytosol] | several | - | - | -
L proline transport via ABC system | ATP [cytosol] + H2O [cytosol] + L-Proline [extracellular or extracellular ] => ADP [cytosol] + H+ [cytosol] + Phosphate [cytosol] + L-Proline [cytosol] | several | - | - | -
Adenosine 3',5'-bisphosphate transport | Adenosine 3',5'-bisphosphate [cytosol] => Adenosine 3',5'-bisphosphate [extracellular or extracellular ] | several | - | - | -
protoheme transport | protoheme [cytosol] => protoheme [extracellular or extracellular ] | several | - | - | -
riboflavin transport in via proton symport | H+ [extracellular or extracellular ] + Riboflavin [extracellular or extracellular ] => H+ [cytosol] + Riboflavin [cytosol] | several | - | - | -
sulfate transport exchange via proton symport | H+ [extracellular or extracellular ] + Sulfite [extracellular or extracellular ] <=> H+ [cytosol] + Sulfite [cytosol] | several | - | - | -
sulfate transport in via proton symport | H+ [extracellular or extracellular ] + Sulfate [extracellular or extracellular ] => H+ [cytosol] + Sulfate [cytosol] | several | - | - | -
sulfate transport via ABC system | ATP [cytosol] + H2O [cytosol] + Sulfate [extracellular or extracellular ] => ADP [cytosol] + H+ [cytosol] + Phosphate [cytosol] + Sulfate [cytosol] | several | 3.6.3.25 | - | -
Siroheme transport | Siroheme [cytosol] => Siroheme [extracellular or extracellular ] | several | - | - | -
thiamine transport via ABC system | ATP [cytosol] + H2O [cytosol] + Thiamin [extracellular or extracellular ] => ADP [cytosol] + H+ [cytosol] + Phosphate [cytosol] + Thiamin [cytosol] | several | - | - | -
Tryptophan import via proton symport | H+ [cytosol] + L-Tryptophan [cytosol] <=> H+ [extracellular or extracellular ] + L-Tryptophan [extracellular or extracellular ] | several | - | - | -
Thymidine transport | Thymidine [cytosol] => Thymidine [extracellular or extracellular ] | several | - | - | -
unknown cobalamin degradation product diffusion | unknown degradation product of cbl1 for adocbl-HBI synthesis [extracellular or extracellular ] <=> unknown degradation product of cbl1 for adocbl-HBI synthesis [cytosol] | several | - | - | -
unknown riboflavin degradation product diffusion | unknown-riboflavin-degradation-product [extracellular or extracellular ] <=> unknown-riboflavin-degradation-product [cytosol] | several | - | - | -
UDP-N-acetyl-D-mannosaminouronate transport | UDP-N-acetyl-D-mannosaminouronate [cytosol] => UDP-N-acetyl-D-mannosaminouronate [extracellular or extracellular ] | several | - | - | -
UDP-MurNAc transport | UDP-MurNAc [cytosol] => UDP-MurNAc [extracellular or extracellular ] | several | - | - | -
Uridine transport | Uridine [cytosol] => Uridine [extracellular or extracellular ] | several | - | - | -
L valine reversible transport via proton symport | H+ [extracellular or extracellular ] + L-Valine [extracellular or extracellular ] <=> H+ [cytosol] + L-Valine [cytosol] | several | - | - | -
Xanthosine transport | Xanthosine [cytosol] => Xanthosine [extracellular or extracellular ] | several | - | - | -
Copper transport via ABC system | ATP [cytosol] + Cu2+ [extracellular or extracellular ] + H2O [cytosol] => ADP [cytosol] + Cu2+ [cytosol] + H+ [cytosol] + Phosphate [cytosol] | several | 3.6.3.4 | - | -
Copper export via ATPase | ATP [cytosol] + Cu2+ [cytosol] + H2O [cytosol] => ADP [cytosol] + Cu2+ [extracellular or extracellular ] + H+ [cytosol] + Phosphate [cytosol] | several | 3.6.3, 3.6.3.4 | - | -
F420H2:quinone oxidoreductase | coenzyme ferredoxin 420-2 (reduced) [cytosol] + 3 H+ [cytosol] + menaquinone [cytosol] => coenzyme ferredoxin 420-2 (oxidized) [cytosol] + 3 H+ [extracellular or extracellular ] + menaquinol [cytosol] | several | 1.1.98.4 | G_ANME2D_RS04645 and G_ANME2D_RS04705 and G_ANME2D_RS04700 and G_ANME2D_RS04695 and G_ANME2D_RS04690 and G_ANME2D_RS04685 and G_ANME2D_RS04680 and G_ANME2D_RS04675 and G_ANME2D_RS04670 and G_ANME2D_RS04665 and G_ANME2D_RS04660 and G_ANME2D_RS04655 and G_ANME2D_RS04650 | -
nitrite reductase | 2 H+ [cytosol] + 3 menaquinol [cytosol] + Nitrite [extracellular or extracellular ] => 2 H2O [cytosol] + 3 menaquinone [cytosol] + Ammonium [extracellular or extracellular ] | several | - | G_ANME2D_RS14845 or G_ANME2D_RS14840 or G_ANME2D_RS01605 or G_ANME2D_RS15785 or G_ANME2D_RS15790 or G_ANME2D_RS02865 or G_ANME2D_RS02885 or G_ANME2D_RS12645 | -
quinol:ferricytochrome-c oxidoreductase | 2 ferricytochrome c [cytosol] + 2 H+ [cytosol] + menaquinol [cytosol] => 2 ferrocytochrome c [cytosol] + 4 H+ [extracellular or extracellular ] + menaquinone [cytosol] | several | 7.1.1.8 | G_ANME2D_RS15460 or G_ANME2D_RS15465 | -
nitrate reductase (cytochrome) | 2 ferrocytochrome c [cytosol] + 2 H+ [cytosol] + Nitrate [extracellular or extracellular ] => 2 ferricytochrome c [cytosol] + H2O [cytosol] + Nitrite [extracellular or extracellular ] | several | 1.9.6.1 | (G_ANME2D_RS13350 or G_ANME2D_RS16480) and G_ANME2D_RS16485 | -
nitrite transport | Nitrite [extracellular or extracellular ] <=> Nitrite [cytosol] | several | - | - | -
magnesium transport via ABC system | ATP [cytosol] + H2O [cytosol] + magnesium [extracellular or extracellular ] => ADP [cytosol] + H+ [cytosol] + magnesium [cytosol] + Phosphate [cytosol] | several | 3.6.3.2 | - | -
magnesium transport inout via permease no H | magnesium [cytosol] <=> magnesium [extracellular or extracellular ] | several | - | - | -
Boundary reactions, extracellular or extracellular , leaves the system: (R)-Acetoin; Methanethiol; Dihydroxyacetone; Hydrogen sulfide.
Boundary reactions, extracellular or extracellular , enters the system: methane.
Boundary reactions, extracellular or extracellular , both ways: Fe3+.

Subsystem: Transport